Atrazine degradation in Lactobacillus sp. HMSC25A02
Subsystem of Lactobacillus sp. HMSC25A02 (Tjmoutinho/Lactobacillus), a genome-scale metabolic model of Lactobacillus sp. HMSC25A02. It holds 4 reactions and 2 genes.
The model file names no subsystems; reactions are grouped by the subsystem or pathway that their identifiers have in BiGG, VMH, KEGG or MetaCyc, so a group may be only a fragment of its pathway.

reaction | equation | compartment | EC | gene rule | PMID
rxn04779_c: rxn04779 | H2O + H+ + Cyromazine <=> NH3 + N-Cyclopropylammeline | cytosol | 3.5.4.- | 1581063_._3_._peg_._2261 | -
rxn04780_c: rxn04780 | H2O + H+ + N-Cyclopropylammeline <=> NH3 + N-Cyclopropylammelide | cytosol | 3.5.4.- | 1581063_._3_._peg_._2261 | -
rxn04781_c: rxn04781 | H2O + H+ + N-Cyclopropylammelide <=> Cyanuric acid + Cyclopropylamine | cytosol | 3.5.4.- | 1581063_._3_._peg_._2261 | -
rxn03849_c: biuret amidohydrolase | H2O + Biuret <=> NH3 + Allophanate | cytosol | 3.5.1.84 | 1581063_._3_._peg_._1134 | -